O-glycan degradation in Escherichia coli DEC5D
Subsystem of AGORA2 Escherichia coli DEC5D, a genome-scale metabolic model of Escherichia coli DEC5D, version 2.01. It holds 5 reactions and 3 genes.

1. GD1b synthase (GD1BS)
   CMP-N-acetyl-beta-neuraminate(2-) + ganglioside GM1 <-> CMP + GD1b + proton  (cytosol)
   Genes: BB99_RS19545 or WP_000347215.1

2. GD2 synthase (GD2S)
   N-Acetyl-D-galactosaminyl-1,4-beta-N-acetylneuraminyl-2,3-alpha-D- galactosyl-1,4-beta-D-glucosylceramide + CMP-N-acetyl-beta-neuraminate(2-) <-> CMP + GD2 + proton  (cytosol)
   Genes: BB99_RS19545 or WP_000347215.1

3. GQ1 synthase (GQ1S)
   CMP-N-acetyl-beta-neuraminate(2-) + GT1a <-> CMP + GQ1 + proton  (cytosol)
   Genes: WP_000347215.1 or BB99_RS19545

4. GT1b synthase (GT1BS)
   CMP-N-acetyl-beta-neuraminate(2-) + N-acetylneuraminosyl-D-galactosyl-N-acetyl-D-galactosaminyl-(N-acetylneuraminosyl)-D-galactosyl-D-glucosylceramide dianion <-> CMP + GT1b + proton  (cytosol)
   Genes: WP_000347215.1 or BB99_RS19545

5. Sialidase, Cytosol (Neu2) (NEU23)
   GT1b + Water -> N-acetylneuraminate + GD1b  (cytosol)
   Genes: WP_000871482.1

Genes: BB99_RS19545, WP_000347215.1, WP_000871482.1